Path2Models BMID000000141407: Nicotinate and nicotinamide metabolism
Organism: Nitrosomonas europaea (strain ATCC 19718 / NBRC 14298)
20 reactions and 21 genes.
The model assigns no subsystems; reactions are grouped by the KEGG pathway of their KEGG reaction, so a group may be only a fragment of its pathway. Arrows are two-way because the pipeline did not curate directions.

- H(+) + hydrogen peroxide + Iminoaspartate <-> dioxygen + L-aspartate(1-) in the intracellular. L-aspartate:oxygen oxidoreductase (EC 1.4.3.16), encoded by NE1892 or MetaCyc_GJNO_1928_MONOMER.
- H(+) + H(+) + Iminoaspartate + NADPH <-> L-aspartate(1-) + NADP(+) in the intracellular. L-aspartate:NADP+ oxidoreductase (deaminating) (EC 1.4.1.21), encoded by NE1892.
- H(+) + H(+) + NADH(2-) + Iminoaspartate <-> L-aspartate(1-) + NAD(+) in the intracellular. L-aspartate:NAD+ oxidoreductase (deaminating) (EC 1.4.1.21), encoded by NE1892.
- H2O + ATP + deamido-NAD(2-) + L-glutamine zwitterion <-> H(+) + diphosphate(3-) + AMP + NAD(+) + L-glutamate in the intracellular. Deamido-NAD+:L-glutamine amido-ligase (AMP-forming) (EC 6.3.1.5, 6.3.5.1), encoded by NE1896 or MetaCyc_GJNO_1932_MONOMER.
- H(+) + ATP + beta-nicotinamide D-ribonucleotide <-> diphosphate(3-) + NAD(+) in the intracellular. ATP:nicotinamide-nucleotide adenylyltransferase (EC 2.7.7.1, 2.7.7.18), encoded by NE0359.
- H(+) + NADP(+) + ADP <-> ATP + NAD(+) in the intracellular. ATP:NAD+ 2'-phosphotransferase (EC 2.7.1.23), encoded by NE1478 or NE0859 or NE0860 or NE0861 or MetaCyc_GJNO_1508_MONOMER.
- NADPH + NAD(+) <-> NADH(2-) + NADP(+) in the intracellular. NADPH:NAD+ oxidoreductase (EC 1.6.1.1, 1.6.1.2), encoded by NE0859 or NE0860 or NE0861 or NE1478 or MetaCyc_GJNO_881_MONOMER or MetaCyc_GJNO_883_MONOMER or MetaCyc_GJNO_882_MONOMER.
- H2O + NADP(+) <-> NAD(+) + phosphate in the intracellular. NADP+ 2'-phosphohydrolase (EC 3.1.3.-), no gene assigned.
- H(+) + diphosphate(3-) + AMP + NAD(+) <-> NH4(+) + ATP + deamido-NAD(2-) in the intracellular. deamido-NAD+:ammonia ligase (AMP-forming) (EC 6.3.1.5, 6.3.5.1), encoded by NE1896 or MetaCyc_GJNO_1932_MONOMER.
- H(+) + nicotinate beta-D-ribonucleotide + ATP <-> diphosphate(3-) + deamido-NAD(2-) in the intracellular. ATP:nicotinamide-nucleotide adenylyltransferase (EC 2.7.7.1, 2.7.7.18), encoded by NE0359 or MetaCyc_GJNO_371_MONOMER.
- 2 H(+) + 5-phosphoribosyl diphosphate + quinolinate(2-) <-> diphosphate(3-) + CO(2) + nicotinate beta-D-ribonucleotide in the intracellular. Nicotinate-nucleotide:pyrophosphate phosphoribosyltransferase (carboxylating) (EC 2.4.2.19), encoded by NE2122 or MetaCyc_GJNO_2162_MONOMER.
- nicotinate beta-D-ribonucleotide + H2O <-> beta-D-ribosylnicotinate + phosphate in the intracellular. Nicotinate D-ribonucleotide phosphohydrolase (EC 3.1.3.5), encoded by NE0950.
- H(+) + nicotinate + 5-phosphoribosyl diphosphate <-> diphosphate(3-) + nicotinate beta-D-ribonucleotide in the intracellular. Nicotinate D-ribonucleotide:diphosphate phosphoribosyltransferase (EC 2.4.2.11), no gene assigned.
- H2O + beta-nicotinamide D-ribonucleotide <-> NH4(+) + nicotinate beta-D-ribonucleotide in the intracellular. Nicotinamide-D-ribonucleotide amidohydrolase (EC 3.5.1.42), encoded by MetaCyc_GJNO_2607_MONOMER.
- H2O + nicotinamide <-> NH4(+) + nicotinate in the intracellular. Nicotinamide amidohydrolase (EC 3.5.1.19), encoded by MetaCyc_GJNO_2112_MONOMER.
- H2O + NAD(+) <-> H(+) + nicotinamide + ADP-D-ribose in the intracellular. NAD nucleosidase, mitochondrial (EC 3.2.2.5, 3.2.2.6, 3.5.1.-), no gene assigned.
- H2O + beta-nicotinamide D-ribonucleotide <-> H(+) + nicotinamide + D-ribose 5-phosphate in the intracellular. Nicotinamide D-ribonucleotide phosphoribohydrolase (EC 3.2.2.14), no gene assigned.
- H2O + NAD(+) <-> 2 H(+) + AMP + beta-nicotinamide D-ribonucleotide in the intracellular. NAD+ phosphohydrolase (EC 3.6.1.22, 3.6.1.9, 6.5.1.2), no gene assigned.
- H2O + beta-nicotinamide D-ribonucleotide <-> beta-nicotinamide D-riboside + phosphate in the intracellular. Nicotinamide ribonucleotide phosphohydrolase (EC 3.1.3.5), encoded by NE0950.
- Iminoaspartate + glycerone phosphate <-> 2 H2O + quinolinate(2-) + phosphate in the intracellular. glycerone phosphate:iminosuccinate alkyltransferase (cyclizing) (EC 2.5.1.72), encoded by NE0066 or MetaCyc_GJNO_76_MONOMER.